De Novo Triacylglycerol Biosynthesis TG(22:0/16:0/24:0) (SMP0169386)

Organism: Rattus norvegicus
Category: Metabolite Pathway / Metabolic
Propagated by homology from SMP0019523

Summary:
A triglyceride (TG, triacylglycerol, TAG, or triacylglyceride) is an ester derived from glycerol and three fatty acids. Triglycerides are the main constituents of body fat in humans and other animals, as well as vegetable fat. They are also present in the blood to enable the bidirectional transference of adipose fat and blood glucose from the liver, and are a major component of human skin oils. (Wikipedia) De novo biosynthesis of triglycerides is also known as the phosphatidic acid pathway, and it is mainly associated with the liver and adipose tissue. All membrane-localized enzymes are coloured dark green in the image. First, dihydroxyacetone phosphate (or glycerone phosphate) from glycolysis is used by the cytosolic enzyme glycerol-3-phosphate dehydrogenase [NAD(+)] to synthesize sn-glycerol 3-phosphate. Second, the mitochondrial outer membrane enzyme glycerol-3-phosphate acyltransferase esterifies an acyl-group to the sn-1 position of sn-glycerol 3-phosphate to form 1-acyl-sn-glycerol 3-phosphate (lysophosphatidic acid or LPA). The next three steps are localized to the endoplasmic reticulum membrane. The enzyme 1-acyl-sn-glycerol-3-phosphate acyltransferase converts LPA into phosphatidic acid (1,2-diacyl-sn-glycerol 3-phosphate) by esterifying an acyl-group to the sn-2 position of the glycerol backbone. Next, magnesium-dependent phosphatidate phosphatase catalyzes the conversion of phosphatidic acid into diacylglycerol. Last, the enzyme diacylglycerol O-acyltransferase synthesizes triacylglycerol from diacylglycerol and a fatty acyl-CoA.

References:
PMID 15057822, PMID 22673903